One subsystem of AGORA2 Staphylococcus epidermidis BVS058A4, a genome-scale metabolic model of Staphylococcus epidermidis BVS058A4, version 2.01: 8 reactions and 15 genes.

1. S-Alkyl-L-cysteine S-oxide alkyl-sulfenate-lyase
   S-Alkyl-L-cysteine S-oxide <=> 2-aminoacrylic acid + Alkyl sulfenate  (cytosol)
   Genes: HMPREF9281_RS03560 or metC [WP_002437219.1]

2. Adenosine phosphosulfate reductase (Menaquinol), EC 1.8.4.8
   Menaquinol 8 + Phosphoadenosine phosphosulfate => 2 H+ + Menaquinone 8 + adenosine 3,5-bismonophosphate(4-) + Sulfite  (cytosol)
   Genes: 883130.3.1371_12.peg

3. sulfite reductase (NADPH2), EC 1.8.1.2
   5 H+ + 3 NADPH + Sulfite => 3 H2O + Hydrogen sulfide + 3 NADP+  (cytosol)
   Genes: 883130.3.1369_14.peg or 883130.3.1370_15.peg

4. Thiosulfate thiol sulfurtransferase
   2 Reduced glutathione + thiosulfate(2-) <=> Oxidized glutathione + Hydrogen sulfide + Sulfite  (cytosol)
   Genes: HMPREF9281_RS07560 or WP_002476485.1

5. thiol-containing-reductant:hydroperoxide oxidoreductase
   2 Aryl thiol + Hydroperoxide <=> H2O + alcohol + Oxidized thiol-containing reductant (R-S-S-R)  (cytosol)
   Genes: WP_002447697.1 or bcp [WP_001830449.1]

6. S-Methyl-3-phospho-1-thio-D-glycerate phosphohydrolase
   H2O + S-Methyl-3-phospho-1-thio-D-glycerate <=> H+ + S-Methyl-1-thio-D-glycerate + phosphate  (cytosol)
   Genes: HMPREF9281_RS05500

7. AMP,sulfite:thioredoxin-disulfide oxidoreductase(adenosine-5-phosphosulfate-forming), EC 1.8.4.10
   H2O + Phosphoadenosine phosphosulfate + Reduced thioredoxin => AMP + 2 H+ + phosphate + Sulfite + Oxidized thioredoxin  (cytosol)
   Genes: HMPREF9281_RS05120 and HMPREF9281_RS05120

8. Thioredoxin reductase (EC 1.8.1.9)
   H+ + NADPH + Oxidized thioredoxin <=> NADP+ + Reduced thioredoxin  (cytosol)
   Genes: ypdA [WP_001831121.1] or HMPREF9281_RS08215 or HMPREF9281_RS11170 or trxB [WP_002438914.1]

Genes: HMPREF9281_RS03560, metC, 883130.3.1371_12.peg, WP_002447697.1, bcp, HMPREF9281_RS05500, HMPREF9281_RS05120, 883130.3.1369_14.peg, 883130.3.1370_15.peg, ypdA, HMPREF9281_RS08215, HMPREF9281_RS11170, trxB, HMPREF9281_RS07560, WP_002476485.1

Subsystem: Sulfur metabolism